Results_151012_glucose_0.25_iMM904_NADcorrected_1127_FTHFLm_YPD (tlawrence3/Tasmanian-Devil): Transport, Endoplasmic Reticular
Organism: Saccharomyces cerevisiae S288C
10 reactions.
The model file names no subsystems; reactions are grouped by the subsystem or pathway that their identifiers have in BiGG, VMH, KEGG or MetaCyc, so a group may be only a fragment of its pathway.

1. 6 phospho D glucono 1 5 lactone endoplasmic reticular transport via diffusion (R_6PGLter)
   6 phospho D glucono 1 5 lactone [cytosol] <-> 6 phospho D glucono 1 5 lactone [endoplasmic reticulum]

2. Dolichol phosphate endoplasmic reticular transport via proton symport (R_DOLPt2er)
   Dolichol_phosphate [cytosol] + H [cytosol] <-> Dolichol_phosphate [endoplasmic reticulum] + H [endoplasmic reticulum]

3. Ergosterol endoplasmic reticular transport (R_ERGSTter)
   Ergosterol [endoplasmic reticulum] <-> Ergosterol [cytosol]

4. Ergosta 5 6 22 24  28  tetraen 3beta ol endoplamic reticular transport (R_ERGTETROLter)
   Ergosta 5 7 22 24 28 tetraen 3beta ol [cytosol] <-> Ergosta 5 7 22 24 28 tetraen 3beta ol [endoplasmic reticulum]

5. Glucose 6 phosphate endoplasmic reticular transport via diffusion (R_G6Pter)
   D Glucose 6 phosphate [cytosol] <-> D Glucose 6 phosphate [endoplasmic reticulum]

6. H2O endoplasmic reticulum transport (R_H2Oter)
   H2O [cytosol] <-> H2O [endoplasmic reticulum]

7. Mannan endoplasmic reticulum transport via diffusion (R_MANNANter)
   Mannan [cytosol] <-> Mannan [endoplasmic reticulum]

8. O2  transport  endoplasmic reticulum (R_O2ter)
   O2 [cytosol] <-> O2 [endoplasmic reticulum]

9. Squalene 2 3 epoxide endoplamic reticular transport (R_SQ23EPXter)
   S Squalene 2 3 epoxide [endoplasmic reticulum] <-> S Squalene 2 3 epoxide [cytosol]

10. Squalene endoplamic reticular transport (R_SQLter)
   Squalene [cytosol] <-> Squalene [endoplasmic reticulum]